KBase model GCF_000010825.1: Sulfur metabolism
Organism: Acetobacter pasteurianus IFO 3283-01
4 reactions and 3 genes.
The model file names no subsystems; reactions are grouped by the subsystem or pathway that their identifiers have in BiGG, VMH, KEGG or MetaCyc, so a group may be only a fragment of its pathway.

- APS + trdrd => AMP + H+ + Sulfite + trdox in the cytosol. AMP,sulfite:thioredoxin-disulfide oxidoreductase(adenosine-5'-phosphosulfate-forming) (EC 1.8.4.10), encoded by APA01_RS05865.
- 3 H2O + 3 NADP + H2S <=> 3 NADPH + 3 H+ + Sulfite in the cytosol. hydrogen-sulfide:NADP+ oxidoreductase (EC 1.8.1.2, 1.8.2.2), encoded by APA01_RS05885.
- 3-phosphoadenylylsulfate + trdrd => Adenosine 3-5-bisphosphate + H+ + Sulfite + trdox in the cytosol. adenosine 3',5'-bisphosphate,sulfite:oxidized-thioredoxin oxidoreductase (3'-phosphoadenosine-5'-phosphosulfate -forming) (EC 1.8.4.8), encoded by APA01_RS05865.
- O2 + FMNH2 + methanesulfonate => H2O + FMN + Formaldehyde + H+ + Sulfite in the cytosol. FMNH2-dependent monooxygenase (methanesulfonate) (EC 1.14.14.34), encoded by APA01_RS07155.